Cardiolipin Biosynthesis CL(i-13:0/a-21:0/a-25:0/i-20:0)[rac] (SMP0370500)

Organism: Homo sapiens
Category: Metabolite Pathway / Metabolic

Description:
Cardiolipin (CL) is an important component of the inner mitochondrial membrane where it constitutes about 20% of the total lipid composition. It is essential for the optimal function of numerous enzymes that are involved in mitochondrial energy metabolism (Wikipedia). Cardiolipin biosynthesis occurs mainly in the mitochondria, but there also exists an alternative synthesis route for CDP-diacylglycerol that takes place in the endoplasmic reticulum. This second route may supplement this pathway. All membrane-localized enzymes are coloured dark green in the image. First, dihydroxyacetone phosphate (or glycerone phosphate) from glycolysis is used by the cytosolic enzyme glycerol-3-phosphate dehydrogenase [NAD(+)] to synthesize sn-glycerol 3-phosphate. Second, the mitochondrial outer membrane enzyme glycerol-3-phosphate acyltransferase esterifies an acyl-group to the sn-1 position of sn-glycerol 3-phosphate to form 1-acyl-sn-glycerol 3-phosphate (lysophosphatidic acid or LPA). Third, the enzyme 1-acyl-sn-glycerol-3-phosphate acyltransferase converts LPA into phosphatidic acid (PA or 1,2-diacyl-sn-glycerol 3-phosphate) by esterifying an acyl-group to the sn-2 position of the glycerol backbone. PA is then transferred to the inner mitochondrial membrane to continue cardiolipin synthesis. Fourth, magnesium-dependent phosphatidate cytidylyltransferase catalyzes the conversion of PA into CDP-diacylglycerol. Fifth, CDP-diacylglycerol--glycerol-3-phosphate 3-phosphatidyltransferase synthesizes phosphatidylglycerophosphate (PGP). Sixth, phosphatidylglycerophosphatase and protein-tyrosine phosphatase dephosphorylates PGP to form phosphatidylglycerol (PG). Last, cardiolipin synthase catalyzes the synthesis of cardiolipin by transferring a phosphatidyl group from a second CDP-diacylglycerol to PG. It requires a divalent metal cation cofactor.

Reactions among these elements:
1. Dihydroxyacetone phosphate + NADH => Glycerol 3-phosphate + NAD; catalysed by Glycerol-3-phosphate dehydrogenase [NAD(+)], cytoplasmic (GPD1)
2. Isotridecanoyl-CoA + Glycerol 3-phosphate => Coenzyme A + LysoPA(i-13:0/0:0); catalysed by Glycerol-3-phosphate acyltransferase (GPAM)
3. LysoPA(i-13:0/0:0) + Anteisoheneicosanoyl-CoA => PA(i-13:0/a-21:0) + Coenzyme A; catalysed by 1-Acyl-sn-glycerol-3-phosphate acyltransferase epsilon (AGPAT5)
4. Cytidine triphosphate + PA(i-13:0/a-21:0) => Pyrophosphate + CDP-DG(i-13:0/a-21:0); catalysed by Phosphatidate cytidylyltransferase 2 (CDS2)
5. CDP-DG(i-13:0/a-21:0) + Glycerol 3-phosphate => PGP(i-13:0/a-21:0) + Cytidine monophosphate; catalysed by CDP-diacylglycerol--glycerol-3-phosphate 3-phosphatidyltransferase, mitochondrial (PGS1)

Proteins:
Glycerol-3-phosphate dehydrogenase [NAD(+)], cytoplasmic (GPD1, P21695); 1-Acyl-sn-glycerol-3-phosphate acyltransferase epsilon (AGPAT5, Q9NUQ2); Phosphatidate cytidylyltransferase 2 (CDS2, O95674); CDP-diacylglycerol--glycerol-3-phosphate 3-phosphatidyltransferase, mitochondrial (PGS1, Q32NB8); Phosphatidylglycerophosphatase and protein-tyrosine phosphatase 1 (PTPMT1, Q8WUK0); Cardiolipin synthase (CRLS1, Q9UJA2); Glycerol-3-phosphate acyltransferase

Genes in the diagram:
GPAM

Metabolites:
Anteisoheneicosanoyl-CoA; CDP-DG(a-25:0/i-20:0); CDP-DG(i-13:0/a-21:0); Coenzyme A; Cytidine monophosphate; Cytidine triphosphate; Dihydroxyacetone phosphate; Glycerol 3-phosphate; Hydrogen Ion; Isotridecanoyl-CoA; LysoPA(i-13:0/0:0); NAD; NADH; PA(i-13:0/a-21:0); PG(16:0/16:0); PGP(i-13:0/a-21:0); Phosphate; Pyrophosphate; Water

References:
PMID 16678169, PMID 21173190, PMID 22409430, PMID 16460752, PMID 24549054, PMID 7772607, PMID 14702039, PMID 17974005